Lactobacillus nodensis DSM 19682 = JCM 14932 = NBRC 107160 (Tjmoutinho/Lactobacillus): Phosphonate and phosphinate metabolism
Organism: Companilactobacillus nodensis DSM 19682 = JCM 14932 = NBRC 107160
3 reactions and 3 genes.
The model file names no subsystems; reactions are grouped by the subsystem or pathway that their identifiers have in BiGG, VMH, KEGG or MetaCyc, so a group may be only a fragment of its pathway.

reaction | equation | compartment | EC | gene rule | PMID
rxn02961_c: CTP:ethanolamine-phosphate cytidylyltransferase | CTP + Ciliatine <=> PPi + H+ + CMPciliatine | cytosol | 2.7.7.14 | 1423775_._4_._peg_._110 | -
rxn02900_c: (2-Aminoethyl)phosphonate:pyruvate aminotransferase | Pyruvate + Ciliatine <=> L-Alanine + Phosphonoacetaldehyde | cytosol | 2.6.1.37 | 1423775_._4_._peg_._440 | -
rxn00537_c: 2-Phosphonoacetaldehyde phosphonohydrolase | H2O + Phosphonoacetaldehyde => Phosphate + H+ + Acetaldehyde | cytosol | 3.11.1.1 | 1423775_._4_._peg_._439 | -

Genes: 1423775_._4_._peg_._110, 1423775_._4_._peg_._439, 1423775_._4_._peg_._440